# Steroid biosynthesis - Leisingera sp. M523
KEGG pathway leim00100
Organism: Leisingera sp. M523 (Prokaryotes > Bacteria > Alphaproteobacteria > Leisingera)
Projected from a reference pathway through KEGG orthologs, so not all of it need apply to this organism.
Class: Metabolism > Lipid metabolism

[Reactions]
  Delta7-Avenasterol => 5-Dehydroavenasterol. Delta7-Avenasterol + 2 Ferrocytochrome b5 + Oxygen + 2 H+ <=> 5-Dehydroavenasterol + 2 Ferricytochrome b5 + 2 H2O (R07486, EC 1.14.19.20). Catalysed by Delta7-sterol 5-desaturase: K3557_05980.
  Episterol => 5-Dehydroepisterol. Episterol + 2 Ferrocytochrome b5 + Oxygen + 2 H+ <=> 5-Dehydroepisterol + 2 Ferricytochrome b5 + 2 H2O (R07491, EC 1.14.19.20). Catalysed by Delta7-sterol 5-desaturase: K3557_05980.
  Lathosterol => 7-Dehydrocholesterol. Lathosterol + 2 Ferrocytochrome b5 + Oxygen + 2 H+ <=> 7-Dehydrocholesterol + 2 Ferricytochrome b5 + 2 H2O (R07215, EC 1.14.19.20). Catalysed by Delta7-sterol 5-desaturase: K3557_05980.
  Episterol => 5,7,24(28)-Ergostatrienol. Episterol + 2 Ferrocytochrome b5 + Oxygen + 2 H+ <=> 5,7,24(28)-Ergostatrienol + 2 Ferricytochrome b5 + 2 H2O (R07505). Catalysed by Delta7-sterol 5-desaturase: K3557_05980.
